Terpenoid backbone biosynthesis - Microbacterium sp. CGR1
KEGG pathway mim00900
Organism: Microbacterium sp. CGR1 (Prokaryotes > Bacteria > Actinomycetota > Microbacterium)
Genes are placed on KEGG's reference pathway by orthology. The organism may not use every step.
Class: Metabolism > Metabolism of terpenoids and polyketides

C5 isoprenoid biosynthesis, non-mevalonate pathway (module M00096, complete in this genome)
1) D-Glyceraldehyde 3-phosphate + Pyruvate <=> 1-Deoxy-D-xylulose 5-phosphate. Pyruvate + D-Glyceraldehyde 3-phosphate <=> 1-Deoxy-D-xylulose 5-phosphate + CO2 (R05636, EC 2.2.1.7). Catalysed by 1-deoxy-D-xylulose-5-phosphate synthase: AKG07_04380.
2) 1-Deoxy-D-xylulose 5-phosphate => 2-C-Methyl-D-erythritol 4-phosphate. 2-C-Methyl-D-erythritol 4-phosphate + NADP+ <=> 1-Deoxy-D-xylulose 5-phosphate + NADPH + H+ (R05688, EC 1.1.1.267). Catalysed by 1-deoxy-D-xylulose-5-phosphate reductoisomerase: AKG07_02260.
3) 2-C-Methyl-D-erythritol 4-phosphate => 4-(Cytidine 5'-diphospho)-2-C-methyl-D-erythritol. 2-C-Methyl-D-erythritol 4-phosphate + CTP <=> 4-(Cytidine 5'-diphospho)-2-C-methyl-D-erythritol + Diphosphate (R05633, EC 2.7.7.60). Catalysed by 2-C-methyl-D-erythritol 4-phosphate cytidylyltransferase / 2-C-methyl-D-erythritol 2,4-cyclodiphosphate synthase: AKG07_07830.
4) 4-(Cytidine 5'-diphospho)-2-C-methyl-D-erythritol => 2-Phospho-4-(cytidine 5'-diphospho)-2-C-methyl-D-erythritol. 4-(Cytidine 5'-diphospho)-2-C-methyl-D-erythritol + ATP <=> 2-Phospho-4-(cytidine 5'-diphospho)-2-C-methyl-D-erythritol + ADP (R05634, EC 2.7.1.148). Catalysed by 4-diphosphocytidyl-2-C-methyl-D-erythritol kinase: AKG07_07185.
5) 2-Phospho-4-(cytidine 5'-diphospho)-2-C-methyl-D-erythritol => 2-C-Methyl-D-erythritol 2,4-cyclodiphosphate. 2-Phospho-4-(cytidine 5'-diphospho)-2-C-methyl-D-erythritol <=> 2-C-Methyl-D-erythritol 2,4-cyclodiphosphate + CMP (R05637, EC 4.6.1.12). Catalysed by 2-C-methyl-D-erythritol 4-phosphate cytidylyltransferase / 2-C-methyl-D-erythritol 2,4-cyclodiphosphate synthase: AKG07_07830.
6) 2-C-Methyl-D-erythritol 2,4-cyclodiphosphate => 1-Hydroxy-2-methyl-2-butenyl 4-diphosphate. 2-C-Methyl-D-erythritol 2,4-cyclodiphosphate + 2 Reduced ferredoxin <=> 1-Hydroxy-2-methyl-2-butenyl 4-diphosphate + H2O + 2 Oxidized ferredoxin (R08689, EC 1.17.7.1). Catalysed by (E)-4-hydroxy-3-methylbut-2-enyl-diphosphate synthase: AKG07_02290. Alternatively: 1-Hydroxy-2-methyl-2-butenyl 4-diphosphate + H2O + Oxidized flavodoxin <=> 2-C-Methyl-D-erythritol 2,4-cyclodiphosphate + Reduced flavodoxin (R10859, EC 1.17.7.3). Catalysed by (E)-4-hydroxy-3-methylbut-2-enyl-diphosphate synthase: AKG07_02290.
7) 1-Hydroxy-2-methyl-2-butenyl 4-diphosphate => Isopentenyl diphosphate. 1-Hydroxy-2-methyl-2-butenyl 4-diphosphate + 2 Reduced ferredoxin + 2 H+ <=> Isopentenyl diphosphate + 2 Oxidized ferredoxin + H2O (R05884, EC 1.17.7.4). Catalysed by 4-hydroxy-3-methylbut-2-en-1-yl diphosphate reductase: AKG07_00805.
8) Isopentenyl diphosphate <=> Dimethylallyl diphosphate (R01123, EC 5.3.3.2). Catalysed by isopentenyl-diphosphate Delta-isomerase: AKG07_07590.

C10-C20 isoprenoid biosynthesis, bacteria (module M00364, complete in this genome)
1) Dimethylallyl diphosphate + Isopentenyl diphosphate => Geranyl diphosphate. Dimethylallyl diphosphate + Isopentenyl diphosphate <=> Diphosphate + Geranyl diphosphate (R01658, EC 2.5.1.1). Catalysed by geranylgeranyl diphosphate synthase, type I: AKG07_06195; geranylgeranyl diphosphate synthase, type II: AKG07_07595.
2) Geranyl diphosphate + Isopentenyl diphosphate => trans,trans-Farnesyl diphosphate. Geranyl diphosphate + Isopentenyl diphosphate <=> Diphosphate + trans,trans-Farnesyl diphosphate (R02003, EC 2.5.1.10). Catalysed by geranylgeranyl diphosphate synthase, type I: AKG07_06195; geranylgeranyl diphosphate synthase, type II: AKG07_07595.
3) trans,trans-Farnesyl diphosphate + Isopentenyl diphosphate => Geranylgeranyl diphosphate. trans,trans-Farnesyl diphosphate + Isopentenyl diphosphate <=> Diphosphate + Geranylgeranyl diphosphate (R02061, EC 2.5.1.29). Catalysed by geranylgeranyl diphosphate synthase, type I: AKG07_06195; geranylgeranyl diphosphate synthase, type II: AKG07_07595.

Further reactions
Acetyl-CoA <=> Acetoacetyl-CoA. 2 Acetyl-CoA <=> CoA + Acetoacetyl-CoA (R00238, EC 2.3.1.9). Catalysed by acetyl-CoA C-acetyltransferase: AKG07_02745.
Geranyl diphosphate + Isopentenyl diphosphate => 2-cis,6-trans-Farnesyl diphosphate. Geranyl diphosphate + Isopentenyl diphosphate <=> 2-cis,6-trans-Farnesyl diphosphate + Diphosphate (R08528, EC 2.5.1.68). Catalysed by short-chain Z-isoprenyl diphosphate synthase: AKG07_00760.
1-Hydroxy-2-methyl-2-butenyl 4-diphosphate => Dimethylallyl diphosphate. Dimethylallyl diphosphate + 2 Oxidized ferredoxin + H2O <=> 1-Hydroxy-2-methyl-2-butenyl 4-diphosphate + 2 Reduced ferredoxin + 2 H+ (R08210, EC 1.17.7.4). Catalysed by 4-hydroxy-3-methylbut-2-en-1-yl diphosphate reductase: AKG07_00805.
trans,trans-Farnesyl diphosphate => di-trans,poly-cis-Undecaprenyl diphosphate. trans,trans-Farnesyl diphosphate + 8 Isopentenyl diphosphate <=> di-trans,poly-cis-Undecaprenyl diphosphate + 8 Diphosphate (R06447, EC 2.5.1.31). Catalysed by undecaprenyl diphosphate synthase: AKG07_05380.

Modules complete in this genome
C10-C20 isoprenoid biosynthesis, bacteria (M00364)
C10-C20 isoprenoid biosynthesis, archaea (M00365)
C5 isoprenoid biosynthesis, non-mevalonate pathway (M00096)
